A KEGG organism pathway
Organism: Caretta caretta (Loggerhead turtle) (Eukaryotes > Animals > Reptiles > Testudines) (part 8 of 13)
Genes are placed on KEGG's reference pathway by orthology. The organism may not use every step.

## Further reactions
Phenylpyruvate <=> 2-Hydroxyphenylacetate. Phenylpyruvate + Oxygen <=> 2-Hydroxyphenylacetate + CO2 (R01372, EC 1.13.11.27). Catalysed by 4-hydroxyphenylpyruvate dioxygenase: HPD.
Phenylpyruvate <=> 2-Hydroxy-3-phenylpropenoate (R01378, EC 5.3.2.1). Catalysed by phenylpyruvate tautomerase: MIF (125623052), 125623088, 125628920.
L-Phenylalanine <=> Phenylpyruvate. L-Phenylalanine + H2O + Oxygen <=> Phenylpyruvate + Ammonia + Hydrogen peroxide (R00689, EC 1.4.3.2). Catalysed by L-amino-acid oxidase: 125621481, 125621772, 125621792, 125621793, 125629566.
Phenylacetic acid <=> Phenylacetaldehyde. Phenylacetaldehyde + NAD+ + H2O <=> Phenylacetic acid + NADH + H+ (R02536, EC 1.2.1.5). Catalysed by aldehyde dehydrogenase (NAD(P)+): 125638381, ALDH3B1.
Phenylacetic acid <=> Phenylacetaldehyde. Phenylacetaldehyde + NADP+ + H2O <=> Phenylacetic acid + NADPH + H+ (R02537, EC 1.2.1.5). Catalysed by aldehyde dehydrogenase (NAD(P)+): 125638381, ALDH3B1.
3-Fumarylpyruvate <=> Fumarate + Pyruvate. 3-Fumarylpyruvate + H2O <=> Fumarate + Pyruvate (R01085, EC 3.7.1.5). Catalysed by acylpyruvate hydrolase: FAHD1 (125644242).
Gentisate aldehyde <=> 2,5-Dihydroxybenzoate. 2,5-Dihydroxybenzoate + Hydrogen peroxide <=> Gentisate aldehyde + Oxygen + H2O (R02657, EC 1.2.3.1). Catalysed by aldehyde oxidase: 125644844, 125644845.
L-Phenylalanine <=> Phenethylamine. L-Phenylalanine <=> Phenethylamine + CO2 (R00699, EC 4.1.1.28). Catalysed by aromatic-L-amino-acid/L-tryptophan decarboxylase: DDC.
L-Phenylalanine <=> L-Tyrosine. Tetrahydrobiopterin + L-Phenylalanine + Oxygen <=> Dihydrobiopterin + L-Tyrosine + H2O (R01795, EC 1.14.16.1). Catalysed by phenylalanine-4-hydroxylase: PAH (125634499).
L-Tyrosine + 3,4-Dihydroxy-L-phenylalanine <=> Dopaquinone. 3,4-Dihydroxy-L-phenylalanine + L-Tyrosine + Oxygen <=> Dopaquinone + 3,4-Dihydroxy-L-phenylalanine + H2O (R02078, EC 1.14.18.1). Catalysed by tyrosinase: TYR.
3-(4-Hydroxyphenyl)pyruvate <=> 2-Hydroxy-3-(4-hydroxyphenyl)propenoate (R03342, EC 5.3.2.1). Catalysed by phenylpyruvate tautomerase: MIF, 125623088, 125628920.
4-Hydroxyphenylacetaldehyde <=> 4-Hydroxyphenylacetate. 4-Hydroxyphenylacetaldehyde + NAD+ + H2O <=> 4-Hydroxyphenylacetate + NADH + H+ (R02695, EC 1.2.1.5). Catalysed by aldehyde dehydrogenase (NAD(P)+): 125638381, ALDH3B1.
4-Hydroxyphenylacetaldehyde <=> 4-Hydroxyphenylacetate. 4-Hydroxyphenylacetaldehyde + NADP+ + H2O <=> 4-Hydroxyphenylacetate + NADPH + H+ (R02697, EC 1.2.1.5). Catalysed by aldehyde dehydrogenase (NAD(P)+): 125638381, ALDH3B1.
Mandelonitrile <=> Prunasin. Prunasin + H2O <=> Mandelonitrile + D-Glucose (R02558, EC 3.2.1.21). Catalysed by beta-glucosidase: 125624642; beta-glucosidase: 125636115.
Prunasin <=> Amygdalin. Prunasin + D-Glucose <=> Amygdalin + H2O (R02985, EC 3.2.1.21). Catalysed by beta-glucosidase: 125624642; beta-glucosidase: 125636115.
Quercetin <=> Isoquercitrin. Isoquercitrin + H2O <=> Quercetin + beta-D-Glucose (R13065, EC 3.2.1.21). Catalysed by beta-glucosidase: 125624642; beta-glucosidase: 125636115.
4-Coumaryl alcohol <=> p-Hydroxyphenyl lignin (R04007, EC 1.11.1.7). Catalysed by peroxiredoxin 6: PRDX6 (125641974).
Coniferyl alcohol <=> Guaiacyl lignin (R02596, EC 1.11.1.7). Catalysed by peroxiredoxin 6: PRDX6.
Sinapyl alcohol <=> Syringyl lignin (R03919, EC 1.11.1.7). Catalysed by peroxiredoxin 6: PRDX6.
cis-Aconitate <=> Itaconate. cis-Aconitate <=> Itaconate + CO2 (R02243, EC 4.1.1.6). Catalysed by aconitate decarboxylase: ACOD1 (125637694), 125642632.
Citrate <=> beta-Citryl-L-glutamate. ATP + Citrate + L-Glutamate <=> ADP + Orthophosphate + beta-Citryl-L-glutamate (R10677, EC 6.3.1.17). Catalysed by beta-citrylglutamate/N-acetylaspartylglutamate synthase: RIMKLB (125623379).
3-Phospho-D-glyceroyl phosphate <=> 2,3-Bisphospho-D-glycerate (R01662, EC 5.4.2.4). Catalysed by bisphosphoglycerate/phosphoglycerate mutase: BPGM.
2,3-Bisphospho-D-glycerate <=> 3-Phospho-D-glycerate. 2,3-Bisphospho-D-glycerate + Protein histidine <=> 3-Phospho-D-glycerate + Protein N(tau)-phospho-L-histidine (R01516, EC 5.4.2.11). Catalysed by bisphosphoglycerate/phosphoglycerate mutase: BPGM.
2,3-Bisphospho-D-glycerate <=> 2-Phospho-D-glycerate. 2,3-Bisphospho-D-glycerate + H2O <=> 2-Phospho-D-glycerate + Orthophosphate (R09532, EC 3.1.3.80). Catalysed by multiple inositol-polyphosphate phosphatase / 2,3-bisphosphoglycerate 3-phosphatase: MINPP1 (125639420).
D-Ribulose 5-phosphate <=> D-Ribulose. ATP + D-Ribulose <=> ADP + D-Ribulose 5-phosphate (R01526, EC 2.7.1.47). Catalysed by D-ribulokinase: FGGY (125640753).
GTP <=> GMP. GTP + H2O <=> GMP + Diphosphate (R00426, EC 3.6.1.9). Catalysed by ectonucleotide pyrophosphatase/phosphodiesterase family member 1/3: ENPP1, ENPP3.
GMP <=> GDP. GDP + H2O <=> GMP + Orthophosphate (R00328, EC 3.6.1.5, 3.6.1.6). Catalysed by apyrase: 125623445, 125623616, 125623618, ENTPD3, ENTPD1; ectonucleoside triphosphate diphosphohydrolase 5/6: ENTPD6 (125633243), ENTPD5 (125639241); soluble calcium-activated nucleotidase 1: CANT1 (125621298); ectonucleoside triphosphate diphosphohydrolase 4: ENTPD4 (125626456).
GDP <=> GTP. GTP + H2O <=> GDP + Orthophosphate (R00335, EC 3.6.1.5). Catalysed by apyrase: 125623445, 125623616, 125623618, ENTPD3, ENTPD1.
Guanosine 3'-diphosphate 5'-triphosphate <=> Guanosine 3',5'-bis(diphosphate). Guanosine 3'-diphosphate 5'-triphosphate + H2O <=> Guanosine 3',5'-bis(diphosphate) + Orthophosphate (R03409, EC 3.6.1.11). Catalysed by exopolyphosphatase: PRUNE1 (125625850).
Guanosine 3',5'-bis(diphosphate) <=> GDP. Guanosine 3',5'-bis(diphosphate) + H2O <=> GDP + Diphosphate (R00336, EC 3.1.7.2). Catalysed by guanosine-3',5'-bis(diphosphate) 3'-pyrophosphohydrolase: HDDC3 (125643920).
GDP <=> GTP. GTP + Pyruvate <=> GDP + Phosphoenolpyruvate (R00430, EC 2.7.1.40). Catalysed by pyruvate kinase: PKM; pyruvate kinase isozymes R/L: PKLR.
GTP <=> 3',5'-Cyclic GMP. GTP <=> 3',5'-Cyclic GMP + Diphosphate (R00434, EC 4.6.1.1, 4.6.1.2). Catalysed by adenylate cyclase 1: ADCY1 (125631858); adenylate cyclase 2: ADCY2 (125631991); adenylate cyclase 3: ADCY3 (125634736); adenylate cyclase 4: ADCY4 (125622342); adenylate cyclase 5: ADCY5 (125644703); adenylate cyclase 6: ADCY6 (125627429); adenylate cyclase 7: ADCY7 (125645349); adenylate cyclase 8: ADCY8 (125632845); adenylate cyclase 9: ADCY9 (125643636); adenylate cyclase 10: 125625269, ADCY10 (125641303); guanylate cyclase soluble subunit alpha: GUCY1A2 (125634119), GUCY1A1 (125635599); guanylate cyclase soluble subunit beta: GUCY1B1 (125635600), 125636279, 125642852; heat-stable enterotoxin receptor: GUCY2C (125629961); guanylate cyclase 2D/E: GUCY2D (125628597); atrial natriuretic peptide receptor 1: NPR1 (125625633); atrial natriuretic peptide receptor 2: NPR2 (125629286), 125637219; guanylate cyclase 2G: 125640400.
3',5'-Cyclic GMP <=> GMP. 3',5'-Cyclic GMP + H2O <=> GMP (R01234, EC 3.1.4.17, 3.1.4.35). Catalysed by cGMP-inhibited 3',5'-cyclic phosphodiesterase B: PDE3B (125638145); dual 3',5'-cyclic-AMP and -GMP phosphodiesterase 11: PDE11A (125644485); calcium/calmodulin-dependent 3',5'-cyclic nucleotide phosphodiesterase: PDE1B (125629123), PDE1C (125631793), PDE1A (125644939); rod cGMP-specific 3',5'-cyclic phosphodiesterase subunit beta: PDE6B (125637246); cone cGMP-specific 3',5'-cyclic phosphodiesterase subunit alpha': PDE6C (125640386); retinal rod rhodopsin-sensitive cGMP 3',5'-cyclic phosphodiesterase subunit delta: PDE6D (125642832); retinal rod rhodopsin-sensitive cGMP 3',5'-cyclic phosphodiesterase subunit gamma: PDE6G (125621177); retinal cone rhodopsin-sensitive cGMP 3',5'-cyclic phosphodiesterase subunit gamma: PDE6H (125630021); high affinity cGMP-specific 3',5'-cyclic phosphodiesterase 9: PDE9A (125643190); cGMP-specific 3',5'-cyclic phosphodiesterase: PDE5A (125635443); cGMP-dependent 3',5'-cyclic phosphodiesterase: PDE2A (125631647); cAMP and cAMP-inhibited cGMP 3',5'-cyclic phosphodiesterase 10: PDE10A (125633969); cGMP-inhibited 3',5'-cyclic phosphodiesterase A: PDE3A (125625347).
Guanine <=> GMP. GMP + Diphosphate <=> Guanine + 5-Phospho-alpha-D-ribose 1-diphosphate (R01229, EC 2.4.2.8). Catalysed by hypoxanthine phosphoribosyltransferase: HPRT1 (125642717).
Xanthine <=> Xanthosine 5'-phosphate. Xanthosine 5'-phosphate + Diphosphate <=> Xanthine + 5-Phospho-alpha-D-ribose 1-diphosphate (R02142, EC 2.4.2.8). Catalysed by hypoxanthine phosphoribosyltransferase: HPRT1.
Xanthosine 5'-phosphate <=> Xanthosine. Xanthosine 5'-phosphate + H2O <=> Xanthosine + Orthophosphate (R02719, EC 3.1.3.5). Catalysed by 5'-nucleotidase: NT5C, NT5C1A, NT5C1B, 125636919, 125638505, NT5C2, NT5M; 5'-nucleotidase: NT5E.
Xanthosine <=> Xanthine. Xanthosine + Orthophosphate <=> Xanthine + alpha-D-Ribose 1-phosphate (R02297, EC 2.4.2.1). Catalysed by purine-nucleoside phosphorylase: PNP.
1,7-Dimethylxanthine <=> 5-Acetylamino-6-formylamino-3-methyluracil (R07940, EC 2.3.1.5). Catalysed by arylamine N-acetyltransferase: NAT1 (125620893).
1,7-Dimethylxanthine <=> 1,7-Dimethyluric acid. 1,7-Dimethylxanthine + Oxygen + H2O <=> 1,7-Dimethyluric acid + Hydrogen peroxide (R07977, EC 1.17.3.2). Catalysed by xanthine dehydrogenase/oxidase: XDH.
dGTP <=> dGMP. dGTP + H2O <=> dGMP + Diphosphate (R01855, EC 3.6.1.-). Catalysed by XTP/dITP diphosphohydrolase: ITPA (125638275).
Deoxyguanosine <=> dGMP. ATP + Deoxyguanosine <=> ADP + dGMP (R01967, EC 2.7.1.113). Catalysed by deoxycitidine/deoxyadenosine/deoxyguanosine kinase: DCK (125635612); deoxyguanosine kinase: DGUOK (125626367).
Deoxyguanosine <=> dGMP. dGMP + H2O <=> Deoxyguanosine + Orthophosphate (R01968, EC 3.1.3.5, 3.1.3.89). Catalysed by 5'-nucleotidase: NT5C, NT5C1A, NT5C1B, 125636919, 125638505, NT5C2, NT5M; 5'-deoxynucleotidase: HDDC2 (125634209); 5'-nucleotidase: NT5E.
Deoxyguanosine <=> Guanine. Deoxyguanosine + Orthophosphate <=> Guanine + 2-Deoxy-D-ribose 1-phosphate (R01969, EC 2.4.2.1). Catalysed by purine-nucleoside phosphorylase: PNP.
Dihydrofolate <=> Folate. Dihydrofolate + NAD+ <=> Folate + NADH + H+ (R02235, EC 1.5.1.3). Catalysed by dihydrofolate reductase: DHFR.
Folate <=> Tetrahydrofolate. Tetrahydrofolate + 2 NAD+ <=> Folate + 2 NADH + 2 H+ (R00937, EC 1.5.1.3). Catalysed by dihydrofolate reductase: DHFR.
Tetrahydrofolate <=> 10-Formyltetrahydrofolate. 10-Formyltetrahydrofolate + NADP+ + H2O <=> Tetrahydrofolate + CO2 + NADPH + H+ (R00941, EC 1.5.1.6). Catalysed by formyltetrahydrofolate dehydrogenase: ALDH1L2 (125627613).
5,10-Methylenetetrahydrofolate <=> 5-Methyltetrahydrofolate. 5-Methyltetrahydrofolate + NADP+ <=> 5,10-Methylenetetrahydrofolate + NADPH + H+ (R01224, EC 1.5.1.53). Catalysed by methylenetetrahydrofolate reductase (NADPH): MTHFR (125624226).
Tetrahydrofolate <=> Folinic acid. Folinic acid + L-Glutamate <=> Tetrahydrofolate + N-Formyl-L-glutamate (R03189, EC 2.1.2.5). Catalysed by glutamate formiminotransferase / formiminotetrahydrofolate cyclodeaminase: FTCD.
Folinic acid <=> 5,10-Methenyltetrahydrofolate. ATP + Folinic acid + H+ <=> ADP + Orthophosphate + 5,10-Methenyltetrahydrofolate (R02301, EC 6.3.3.2). Catalysed by 5-formyltetrahydrofolate cyclo-ligase: MTHFS (125644102).
5,10-Methenyltetrahydrofolate <=> 5-Formiminotetrahydrofolate. 5-Formiminotetrahydrofolate + H+ <=> 5,10-Methenyltetrahydrofolate + Ammonia (R02302, EC 4.3.1.4). Catalysed by glutamate formiminotransferase / formiminotetrahydrofolate cyclodeaminase: FTCD.
Tetrahydrofolate <=> 10-Formyltetrahydrofolate. L-Methionyl-tRNA + 10-Formyltetrahydrofolate <=> Tetrahydrofolate + N-Formylmethionyl-tRNA (R03940, EC 2.1.2.9). Catalysed by methionyl-tRNA formyltransferase: MTFMT (125643815).
Tetrahydrofolate <=> 5,10-Methenyltetrahydrofolate. 5'-Phosphoribosylglycinamide + 5,10-Methenyltetrahydrofolate + H2O <=> 5'-Phosphoribosyl-N-formylglycinamide + Tetrahydrofolate (R04326, EC 2.1.2.2). Catalysed by phosphoribosylamine--glycine ligase / phosphoribosylglycinamide formyltransferase / phosphoribosylformylglycinamidine cyclo-ligase: 125644196, 125644210.
Folate <=> Tetrahydrofolate. Tetrahydrofolate + 2 NADP+ <=> Folate + 2 NADPH + 2 H+ (R00940, EC 1.5.1.3). Catalysed by dihydrofolate reductase: DHFR.
Dihydrofolate <=> Folate. Dihydrofolate + NADP+ <=> Folate + NADPH + H+ (R02236, EC 1.5.1.3). Catalysed by dihydrofolate reductase: DHFR.
L-Methionine <=> 4-Methylthio-2-oxobutanoic acid. L-Methionine + H2O + Oxygen <=> 4-Methylthio-2-oxobutanoic acid + Ammonia + Hydrogen peroxide (R00648, EC 1.4.3.2). Catalysed by L-amino-acid oxidase: 125621481, 125621772, 125621792, 125621793, 125629566.
Methanethiol <=> Hydrogen sulfide. Methanethiol + Oxygen + H2O <=> Hydrogen sulfide + Formaldehyde + Hydrogen peroxide (R01851, EC 1.8.3.4). Catalysed by methanethiol oxidase: SELENBP1 (125625781).
Thiosulfate <=> Sulfite. Thiosulfate + Cyanide ion <=> Sulfite + Thiocyanate (R01931, EC 2.8.1.1). Catalysed by thiosulfate/3-mercaptopyruvate sulfurtransferase: MPST, TST.
ADP <=> AMP. ADP + H2O <=> AMP + Orthophosphate (R00122, EC 3.6.1.5). Catalysed by apyrase: 125623445, 125623616, 125623618, ENTPD3, ENTPD1.
AMP <=> Adenosine. ATP + Adenosine <=> ADP + AMP (R00185, EC 2.7.1.20). Catalysed by adenosine kinase: ADK (125640220).
Adenosine <=> Adenine. Adenosine + Orthophosphate <=> Adenine + alpha-D-Ribose 1-phosphate (R01561, EC 2.4.2.1). Catalysed by purine-nucleoside phosphorylase: PNP; purine-nucleoside/S-methyl-5'-thioadenosine phosphorylase / adenosine deaminase: LACC1.
AMP <=> Adenine. AMP + Diphosphate <=> Adenine + 5-Phospho-alpha-D-ribose 1-diphosphate (R00190, EC 2.4.2.7). Catalysed by adenine phosphoribosyltransferase: APRT (125645394).
P1,P4-Bis(5'-adenosyl)tetraphosphate <=> ATP. P1,P4-Bis(5'-adenosyl)tetraphosphate + H2O <=> ATP + AMP (R00184, EC 3.6.1.17). Catalysed by bis(5'-nucleosidyl)-tetraphosphatase: NUDT2 (125636873).
ATP <=> AMP. ATP + H2O <=> AMP + Diphosphate (R00087, EC 3.6.1.9). Catalysed by ectonucleotide pyrophosphatase/phosphodiesterase family member 1/3: ENPP1, ENPP3.
ATP <=> 3',5'-Cyclic AMP. ATP <=> 3',5'-Cyclic AMP + Diphosphate (R00089, EC 4.6.1.1). Catalysed by adenylate cyclase 1: ADCY1; adenylate cyclase 2: ADCY2; adenylate cyclase 3: ADCY3; adenylate cyclase 4: ADCY4; adenylate cyclase 5: ADCY5; adenylate cyclase 6: ADCY6; adenylate cyclase 7: ADCY7; adenylate cyclase 8: ADCY8; adenylate cyclase 9: ADCY9; adenylate cyclase 10: 125625269, ADCY10.
3',5'-Cyclic AMP <=> AMP. 3',5'-Cyclic AMP + H2O <=> AMP (R00191, EC 3.1.4.17, 3.1.4.53). Catalysed by cAMP-specific phosphodiesterase 4: PDE4C (125626956), PDE4A (125627384), PDE4D (125637271), PDE4B (125641452); cGMP-inhibited 3',5'-cyclic phosphodiesterase B: PDE3B; dual 3',5'-cyclic-AMP and -GMP phosphodiesterase 11: PDE11A; calcium/calmodulin-dependent 3',5'-cyclic nucleotide phosphodiesterase: PDE1B, PDE1C, PDE1A; cGMP-dependent 3',5'-cyclic phosphodiesterase: PDE2A; high affinity cAMP-specific 3',5'-cyclic phosphodiesterase 7: PDE7A (125632513), PDE7B (125634143); high affinity cAMP-specific and IBMX-insensitive 3',5'-cyclic phosphodiesterase 8: PDE8B (125636447), PDE8A (125643779); cAMP and cAMP-inhibited cGMP 3',5'-cyclic phosphodiesterase 10: PDE10A; cGMP-inhibited 3',5'-cyclic phosphodiesterase A: PDE3A.
dATP <=> dADP. dATP + Pyruvate <=> dADP + Phosphoenolpyruvate (R01138, EC 2.7.1.40). Catalysed by pyruvate kinase: PKM; pyruvate kinase isozymes R/L: PKLR.
dADP <=> dAMP. ATP + dAMP <=> ADP + dADP (R01547, EC 2.7.4.3). Catalysed by adenylate kinase: AK1, AK8, 125624369, AK2, 125627810, AK7, AK5, AK4; adenylate kinase: AK6; adenylate/nucleoside-diphosphate kinase: AK9.
dAMP <=> Deoxyadenosine. dAMP + H2O <=> Deoxyadenosine + Orthophosphate (R02088, EC 3.1.3.5, 3.1.3.89). Catalysed by 5'-nucleotidase: NT5C, NT5C1A, NT5C1B, 125636919, 125638505, NT5C2, NT5M; 5'-deoxynucleotidase: HDDC2; 5'-nucleotidase: NT5E.
Deoxyadenosine <=> Deoxyinosine. Deoxyadenosine + H2O <=> Deoxyinosine + Ammonia (R02556, EC 3.5.4.4). Catalysed by adenosine deaminase: ADA; adenosine deaminase CECR1: ADA2.
Deoxyadenosine <=> Adenine. Deoxyadenosine + Orthophosphate <=> Adenine + 2-Deoxy-D-ribose 1-phosphate (R02557, EC 2.4.2.1). Catalysed by purine-nucleoside phosphorylase: PNP.
dAMP <=> Deoxyadenosine. ATP + Deoxyadenosine <=> ADP + dAMP (R02089, EC 2.7.1.76). Catalysed by deoxycitidine/deoxyadenosine/deoxyguanosine kinase: DCK.
Sulfite <=> Sulfate. Sulfite + Oxygen + H2O <=> Sulfate + Hydrogen peroxide (R00533, EC 1.8.3.1). Catalysed by sulfite oxidase: SUOX (125627503).
Hydrogen sulfide <=> S-Sulfanylglutathione. Hydrogen sulfide + Glutathione + Quinone <=> S-Sulfanylglutathione + Hydroquinone (R11929, EC 1.8.5.8). Catalysed by eukaryotic sulfide quinone oxidoreductase: SQOR (125643896).
Cob(I)yrinate a,c diamide <=> Adenosyl cobyrinate a,c diamide. Cob(I)yrinate a,c diamide + ATP <=> Adenosyl cobyrinate a,c diamide + Triphosphate (R05220, EC 2.5.1.17). Catalysed by cob(I)alamin adenosyltransferase: MMAB.
1-(5'-Phosphoribosyl)-5-amino-4-imidazolecarboxamide <=> 5-Amino-4-imidazolecarboxyamide. 1-(5'-Phosphoribosyl)-5-amino-4-imidazolecarboxamide + Diphosphate <=> 5-Amino-4-imidazolecarboxyamide + 5-Phospho-alpha-D-ribose 1-diphosphate (R04378, EC 2.4.2.7). Catalysed by adenine phosphoribosyltransferase: APRT.
Hypoxanthine <=> Deoxyinosine. Deoxyinosine + Orthophosphate <=> Hypoxanthine + 2-Deoxy-D-ribose 1-phosphate (R02748, EC 2.4.2.1). Catalysed by purine-nucleoside phosphorylase: PNP.
IMP <=> Hypoxanthine. IMP + Diphosphate <=> Hypoxanthine + 5-Phospho-alpha-D-ribose 1-diphosphate (R01132, EC 2.4.2.8). Catalysed by hypoxanthine phosphoribosyltransferase: HPRT1.
IMP <=> GMP. IMP + Ammonia + NADP+ <=> GMP + NADPH + H+ (R01134, EC 1.7.1.7). Catalysed by GMP reductase: GMPR2 (125622138), GMPR (125632163).
Dimethylallyl diphosphate <=> tRNA containing 6-isopentenyladenosine. Dimethylallyl diphosphate + tRNA adenine <=> Diphosphate + tRNA containing 6-isopentenyladenosine (R01122, EC 2.5.1.75). Catalysed by tRNA dimethylallyltransferase: TRIT1 (125624681).
3-Methyl-2-oxobutanoic acid <=> [Dihydrolipoyllysine-residue (2-methylpropanoyl)transferase] S-(2-methylpropanoyl)dihydrolipoyllysine. 3-Methyl-2-oxobutanoic acid + Enzyme N6-(lipoyl)lysine <=> [Dihydrolipoyllysine-residue (2-methylpropanoyl)transferase] S-(2-methylpropanoyl)dihydrolipoyllysine + CO2 (R01701, EC 1.2.4.4). Catalysed by 2-oxoisovalerate dehydrogenase E1 component subunit alpha: BCKDHA; 2-oxoisovalerate dehydrogenase E1 component subunit beta: BCKDHB.
2-Oxobutanoate <=> 2-(alpha-Hydroxypropyl)thiamine diphosphate. 2-Oxobutanoate + Thiamin diphosphate <=> 2-(alpha-Hydroxypropyl)thiamine diphosphate + CO2 (R10996, EC 1.2.4.4). Catalysed by 2-oxoisovalerate dehydrogenase E1 component subunit alpha: BCKDHA; 2-oxoisovalerate dehydrogenase E1 component subunit beta: BCKDHB.
2-(alpha-Hydroxypropyl)thiamine diphosphate <=> Enzyme N6-(S-propyldihydrolipoyl)lysine. 2-(alpha-Hydroxypropyl)thiamine diphosphate + Enzyme N6-(lipoyl)lysine <=> Enzyme N6-(S-propyldihydrolipoyl)lysine + Thiamin diphosphate (R10997, EC 1.2.4.4). Catalysed by 2-oxoisovalerate dehydrogenase E1 component subunit alpha: BCKDHA; 2-oxoisovalerate dehydrogenase E1 component subunit beta: BCKDHB.
(S)-3-Methyl-2-oxopentanoic acid <=> [Dihydrolipoyllysine-residue (2-methylpropanoyl)transferase] S-(2-methylbutanoyl)dihydrolipoyllysine. (S)-3-Methyl-2-oxopentanoic acid + Enzyme N6-(lipoyl)lysine <=> [Dihydrolipoyllysine-residue (2-methylpropanoyl)transferase] S-(2-methylbutanoyl)dihydrolipoyllysine + CO2 (R04225, EC 1.2.4.4). Catalysed by 2-oxoisovalerate dehydrogenase E1 component subunit alpha: BCKDHA; 2-oxoisovalerate dehydrogenase E1 component subunit beta: BCKDHB.
(S)-2-Methylbutanoyl-CoA <=> [Dihydrolipoyllysine-residue (2-methylpropanoyl)transferase] S-(2-methylbutanoyl)dihydrolipoyllysine. (S)-2-Methylbutanoyl-CoA + Enzyme N6-(dihydrolipoyl)lysine <=> CoA + [Dihydrolipoyllysine-residue (2-methylpropanoyl)transferase] S-(2-methylbutanoyl)dihydrolipoyllysine (R03174, EC 2.3.1.168). Catalysed by 2-oxoisovalerate dehydrogenase E2 component (dihydrolipoyl transacylase): DBT.
D-Fructose <=> D-Fructose 6-phosphate. ATP + D-Fructose <=> ADP + D-Fructose 6-phosphate (R00760, EC 2.7.1.1). Catalysed by hexokinase: HK2, HK1, 125639753, HK3.
D-Fructose <=> D-Fructose 1-phosphate. ATP + D-Fructose <=> ADP + D-Fructose 1-phosphate (R00866, EC 2.7.1.3). Catalysed by ketohexokinase: KHK (125634835).
D-Fructose 1-phosphate <=> Glycerone phosphate. D-Fructose 1-phosphate <=> Glycerone phosphate + D-Glyceraldehyde (R02568, EC 4.1.2.13). Catalysed by fructose-bisphosphate aldolase, class I: ALDOC, ALDOB, ALDOA.
alpha-D-Glucose <=> beta-D-Glucose (R01602, EC 5.1.3.3). Catalysed by aldose 1-epimerase: GALM.
beta-D-Glucose <=> beta-D-Glucose 6-phosphate. ATP + beta-D-Glucose <=> ADP + beta-D-Glucose 6-phosphate (R01600, EC 2.7.1.1, 2.7.1.2). Catalysed by hexokinase: HK2, HK1, 125639753, HK3; glucokinase: GCK.
beta-D-Glucose <=> beta-D-Glucose 6-phosphate. beta-D-Glucose + ADP <=> beta-D-Glucose 6-phosphate + AMP (R09086, EC 2.7.1.147). Catalysed by ADP-dependent glucokinase: ADPGK.
alpha-D-Glucose <=> Dextrin. Dextrin + H2O <=> D-Glucose + Dextrin (R01791, EC 3.2.1.3). Catalysed by maltase-glucoamylase: SI (125642869).
alpha-D-Glucose 6-phosphate <=> alpha-D-Glucose. alpha-D-Glucose 6-phosphate + H2O <=> alpha-D-Glucose + Orthophosphate (R01788, EC 3.1.3.9). Catalysed by glucose-6-phosphatase: 125626704, 125626705, 125626725, G6PC3 (125626878), G6PC2 (125645014).
(Man)1 (Ser/Thr)1 <=> (GlcNAc)1 (Man)1 (Ser/Thr)1. UDP-N-acetyl-D-glucosamine + G13027 <=> UDP + G13026 (R07619, EC 2.4.1.-). Catalysed by beta-1,2-N-acetylglucosaminyltransferase: POMGNT1 (125641295).
(GlcNAc)1 (Man)1 (Ser/Thr)1 <=> (GlcNAc)2 (Man)1 (Ser/Thr)1. UDP-N-acetyl-D-glucosamine + G13026 <=> UDP + G13028 (R07621, EC 2.4.1.-). Catalysed by mannosyl alpha-1,6-glycoprotein beta-1,6-N-acetyl-glucosaminyltransferase, isozyme B: MGAT5B.
CTP <=> CMP. CTP + H2O <=> CMP + Diphosphate (R00515, EC 3.6.1.9, 3.6.1.-). Catalysed by ectonucleotide pyrophosphatase/phosphodiesterase family member 1/3: ENPP1, ENPP3; putative bifunctional nucleoside triphosphate pyrophosphatase / methyltransferase: ASMTL (125640759).
CMP <=> Cytidine. CMP + H2O <=> Cytidine + Orthophosphate (R00511, EC 3.1.3.5, 3.1.3.91). Catalysed by 5'-nucleotidase: NT5C, NT5C1A, NT5C1B, 125636919, 125638505, NT5C2, NT5M; 5'-nucleotidase: NT5E; 7-methylguanosine nucleotidase: NT5C3B (125626710), NT5C3A (125631804).
Cytidine <=> Uridine. Cytidine + H2O <=> Uridine + Ammonia (R01878, EC 3.5.4.5). Catalysed by cytidine deaminase: CDA (125624451).
Malonate <=> Malonyl-CoA. ATP + Malonate + CoA <=> AMP + Diphosphate + Malonyl-CoA (R12300, EC 6.2.1.76, 6.2.1.-). Catalysed by malonyl-CoA/methylmalonyl-CoA synthetase: ACSF3.
Uracil <=> Pseudouridine 5'-phosphate. Uracil + D-Ribose 5-phosphate <=> Pseudouridine 5'-phosphate + H2O (R01055, EC 4.2.1.70). Catalysed by pseudouridylate synthase / pseudouridine kinase: 125627037.
CMP <=> Cytidine. ATP + Cytidine <=> ADP + CMP (R00513, EC 2.7.1.48). Catalysed by uridine kinase: UCKL1 (125622190), UCK1 (125623367), UCK2 (125640871).
CMP <=> Cytidine. UTP + Cytidine <=> UDP + CMP (R00516). Catalysed by uridine kinase: UCKL1, UCK1, UCK2.
CMP <=> Cytidine. GTP + Cytidine <=> GDP + CMP (R00517, EC 2.7.1.48). Catalysed by uridine kinase: UCKL1, UCK1, UCK2.
CMP <=> Cytidine. dATP + Cytidine <=> dADP + CMP (R01548). Catalysed by uridine kinase: UCKL1, UCK1, UCK2.
CMP <=> Cytidine. dGTP + Cytidine <=> dGDP + CMP (R02091). Catalysed by uridine kinase: UCKL1, UCK1, UCK2.
CMP <=> Cytidine. dCTP + Cytidine <=> dCDP + CMP (R02371). Catalysed by uridine kinase: UCKL1, UCK1, UCK2.
CMP <=> Cytidine. dUTP + Cytidine <=> dUDP + CMP (R02372). Catalysed by uridine kinase: UCKL1, UCK1, UCK2.
CTP <=> CDP. CTP + H2O <=> CDP + Orthophosphate (R00569, EC 3.6.1.5). Catalysed by apyrase: 125623445, 125623616, 125623618, ENTPD3, ENTPD1.
CDP <=> CMP. ATP + CMP <=> ADP + CDP (R00512, EC 2.7.4.14). Catalysed by UMP-CMP kinase: CMPK1; UMP-CMP kinase 2, mitochondrial: CMPK2.
CDP <=> CMP. CDP + H2O <=> CMP + Orthophosphate (R00514, EC 3.6.1.5). Catalysed by apyrase: 125623445, 125623616, 125623618, ENTPD3, ENTPD1.
dCTP <=> dCMP. dCTP + H2O <=> dCMP + Diphosphate (R01668, EC 3.6.1.12). Catalysed by dCTP diphosphatase: DCTPP1 (125639142).
UTP <=> UDP. UTP + H2O <=> UDP + Orthophosphate (R00159, EC 3.6.1.5). Catalysed by apyrase: 125623445, 125623616, 125623618, ENTPD3, ENTPD1.
dUDP <=> dUMP. ATP + dUMP <=> ADP + dUDP (R02098, EC 2.7.4.9). Catalysed by dTMP kinase: DTYMK.
dUMP <=> dCMP. dCMP + H2O <=> dUMP + Ammonia (R01663, EC 3.5.4.12). Catalysed by dCMP deaminase: DCTD (125635784).
L-Lysine + Biotin <=> Biocytin. Biocytin + H2O <=> Biotin + L-Lysine (R01077, EC 3.5.1.12). Catalysed by biotinidase: BTD (125631590).
D-Proline <=> 1-Pyrroline-2-carboxylate. D-Proline + Oxygen <=> 1-Pyrroline-2-carboxylate + Hydrogen peroxide (R02894, EC 1.4.3.3). Catalysed by D-amino-acid oxidase: DAO.
Cadaverine <=> 5-Aminopentanal. Cadaverine + H2O + Oxygen <=> 5-Aminopentanal + Ammonia + Hydrogen peroxide (R06740, EC 1.4.3.21). Catalysed by primary-amine oxidase: AOC3 (125626675).
(S)-2,3,4,5-Tetrahydropyridine-2-carboxylate <=> L-Pipecolate. L-Pipecolate + Oxygen <=> (S)-2,3,4,5-Tetrahydropyridine-2-carboxylate + Hydrogen peroxide (R02204, EC 1.5.3.7). Catalysed by sarcosine oxidase / L-pipecolate oxidase: PIPOX.
L-Serine <=> D-Serine (R00589, EC 5.1.1.18). Catalysed by serine racemase: SRR (125624044).
L-Serine <=> Dehydroalanine. L-Serine <=> Dehydroalanine + H2O (R00590, EC 4.3.1.17). Catalysed by L-serine/L-threonine ammonia-lyase: 125622762, SDSL.
L-Serine <=> L-Cysteine. L-Serine + Hydrogen sulfide <=> L-Cysteine + H2O (R00891, EC 4.2.1.22). Catalysed by cystathionine beta-synthase: 125643160, 125643177.
L-Serine <=> 5,10-Methylenetetrahydromethanopterin. L-Serine + 5,6,7,8-Tetrahydromethanopterin <=> 5,10-Methylenetetrahydromethanopterin + Glycine + H2O (R09099, EC 2.1.2.1). Catalysed by glycine hydroxymethyltransferase: SHMT2, SHMT1.
Chitin <=> N-Acetyl-D-glucosamine. Chitin + H2O <=> N-Acetyl-D-glucosamine + Chitin (R01206, EC 3.2.1.14). Catalysed by chitinase: 125625008, 125625010, 125625100, 125625101, 125625185, 125625267.
N-Acetyl-D-glucosamine <=> N-Acetyl-D-mannosamine (R01207, EC 5.1.3.8). Catalysed by N-acylglucosamine 2-epimerase: RENBP (125628375).
Chitin <=> Chitobiose. Chitin + H2O <=> Chitobiose + Chitin (R02334, EC 3.2.1.14). Catalysed by chitinase: 125625008, 125625010, 125625100, 125625101, 125625185, 125625267.
Chitobiose <=> N-Acetyl-D-glucosamine. Chitobiose + H2O <=> 2 N-Acetyl-D-glucosamine (R00022, EC 3.2.1.52). Catalysed by hexosaminidase: HEXB, HEXA.
Uroporphyrinogen I <=> Coproporphyrinogen I. Uroporphyrinogen I <=> Coproporphyrinogen I + 4 CO2 (R04972, EC 4.1.1.37). Catalysed by uroporphyrinogen decarboxylase: UROD.
Heme <=> Biliverdin. Heme + 3 [Reduced NADPH---hemoprotein reductase] + 3 Oxygen <=> Biliverdin + CO + Fe2+ + 3 [Oxidized NADPH---hemoprotein reductase] + 3 H2O (R00311, EC 1.14.14.18). Catalysed by heme oxygenase 1: HMOX1 (125628028); heme oxygenase 2: HMOX2 (125643728).
Heme <=> Cytochrome c. Cytochrome c <=> Apocytochrome c + Heme (R02480, EC 4.4.1.17). Catalysed by cytochrome c heme-lyase: HCCS (125641151).
Heme <=> Heme O. Heme + H2O + trans,trans-Farnesyl diphosphate <=> Heme O + Diphosphate (R07411, EC 2.5.1.141). Catalysed by heme o synthase: COX10 (125621100).
Heme O <=> Heme A. Heme O + H2O + 2 Acceptor <=> Heme A + 2 Reduced acceptor (R07412, EC 1.17.99.9). Catalysed by heme a synthase: COX15 (125639690).
L-Proline <=> Hydroxyproline. L-Proline + 2-Oxoglutarate + Oxygen <=> Hydroxyproline + Succinate + CO2 (R01252, EC 1.14.11.2). Catalysed by prolyl 4-hydroxylase: P4HA3 (125631823), P4HA1 (125639809), P4HA2 (125641421).
Hydroxyproline <=> L-1-Pyrroline-3-hydroxy-5-carboxylate. Hydroxyproline + NAD+ <=> L-1-Pyrroline-3-hydroxy-5-carboxylate + NADH + H+ (R03291, EC 1.5.1.2). Catalysed by pyrroline-5-carboxylate reductase: PYCR1, PYCR3.
Hydroxyproline <=> L-1-Pyrroline-3-hydroxy-5-carboxylate. Hydroxyproline + NADP+ <=> L-1-Pyrroline-3-hydroxy-5-carboxylate + NADPH + H+ (R03293, EC 1.5.1.2). Catalysed by pyrroline-5-carboxylate reductase: PYCR1, PYCR3.
Hydroxyproline <=> L-1-Pyrroline-3-hydroxy-5-carboxylate. Hydroxyproline + Quinone <=> L-1-Pyrroline-3-hydroxy-5-carboxylate + Hydroquinone (R03295, EC 1.5.5.3). Catalysed by hydroxyproline dehydrogenase: PRODH2 (125637978).
alpha-D-Ribose 1-phosphate <=> D-Ribose 5-phosphate (R01057, EC 5.4.2.2, 5.4.2.7). Catalysed by phosphoglucomutase: PGM1; phosphoglucomutase / phosphopentomutase: PGM2.
UMP <=> UTP. UTP + H2O <=> UMP + Diphosphate (R00662, EC 3.6.1.9, 3.6.1.-). Catalysed by ectonucleotide pyrophosphatase/phosphodiesterase family member 1/3: ENPP1, ENPP3; putative bifunctional nucleoside triphosphate pyrophosphatase / methyltransferase: ASMTL.
UMP <=> Uridine. UMP + H2O <=> Uridine + Orthophosphate (R00963, EC 3.1.3.5). Catalysed by 5'-nucleotidase: NT5C, NT5C1A, NT5C1B, 125636919, 125638505, NT5C2, NT5M; 5'-nucleotidase: NT5E.
UMP <=> Uridine. UTP + Uridine <=> UDP + UMP (R00967). Catalysed by uridine kinase: UCKL1, UCK1, UCK2.
UMP <=> Uridine. GTP + Uridine <=> GDP + UMP (R00968, EC 2.7.1.48). Catalysed by uridine kinase: UCKL1, UCK1, UCK2.
UMP <=> Uridine. ITP + Uridine <=> IDP + UMP (R00970). Catalysed by uridine kinase: UCKL1, UCK1, UCK2.
UMP <=> Uridine. dGTP + Uridine <=> dGDP + UMP (R01880). Catalysed by uridine kinase: UCKL1, UCK1, UCK2.
UMP <=> Uridine. dTTP + Uridine <=> dTDP + UMP (R02097). Catalysed by uridine kinase: UCKL1, UCK1, UCK2.
UMP <=> Uridine. dCTP + Uridine <=> dCDP + UMP (R02327). Catalysed by uridine kinase: UCKL1, UCK1, UCK2.
UMP <=> Uridine. dUTP + Uridine <=> dUDP + UMP (R02332). Catalysed by uridine kinase: UCKL1, UCK1, UCK2.
Riboflavin <=> FMN. FMN + H2O <=> Riboflavin + Orthophosphate (R00548, EC 3.1.3.2). Catalysed by tartrate-resistant acid phosphatase type 5: ACP5 (125627588); low molecular weight phosphotyrosine protein phosphatase: ACP1; lysosomal acid phosphatase: ACP2 (125637540).
FAD <=> FMN. FAD + H2O <=> AMP + FMN (R00160, EC 3.6.1.9). Catalysed by ectonucleotide pyrophosphatase/phosphodiesterase family member 1/3: ENPP1, ENPP3.
Thiamin diphosphate <=> Thiamin monophosphate. Thiamin diphosphate + H2O <=> Thiamin monophosphate + Orthophosphate (R00615, EC 3.6.1.15). Catalysed by nucleoside-triphosphatase: NTPCR.
Thiamin diphosphate <=> Thiamin triphosphate. Thiamin triphosphate + H2O <=> Thiamin diphosphate + Orthophosphate (R00618, EC 3.6.1.28). Catalysed by thiamine-triphosphatase: THTPA (125622101).

The pathway described above: Metabolic pathways - Caretta caretta (Loggerhead turtle)
KEGG pathway ccay01100
